# Cardiolipin Biosynthesis CL(a-13:0/i-17:0/i-13:0/a-15:0) (SMP0046996, PW047902)

Organism: Homo sapiens
Category: Disease

## Description
Cardiolipin (CL) is an important component of the inner mitochondrial membrane where it constitutes about 20% of the total lipid composition. It is essential for the optimal function of numerous enzymes that are involved in mitochondrial energy metabolism. (Wikipedia) Cardiolipin biosynthesis occurs mainly in the mitochondria, but there also exists an alternative synthesis route for CDP-diacylglycerol that takes place in the endoplasmic reticulum. This second route may supplement this pathway. All membrane-localized enzymes are coloured dark green in the image. First, dihydroxyacetone phosphate (or glycerone phosphate) from glycolysis is used by the cytosolic enzyme glycerol-3-phosphate dehydrogenase [NAD(+)] to synthesize sn-glycerol 3-phosphate. Second, the mitochondrial outer membrane enzyme glycerol-3-phosphate acyltransferase esterifies an acyl-group to the sn-1 position of sn-glycerol 3-phosphate to form 1-acyl-sn-glycerol 3-phosphate (lysophosphatidic acid or LPA). Third, the enzyme 1-acyl-sn-glycerol-3-phosphate acyltransferase converts LPA into phosphatidic acid (PA or 1,2-diacyl-sn-glycerol 3-phosphate) by esterifying an acyl-group to the sn-2 position of the glycerol backbone. PA is then transferred to the inner mitochondrial membrane to continue cardiolipin synthesis. Fourth, magnesium-dependent phosphatidate cytidylyltransferase catalyzes the conversion of PA into CDP-diacylglycerol. Fifth, CDP-diacylglycerol--glycerol-3-phosphate 3-phosphatidyltransferase synthesizes phosphatidylglycerophosphate (PGP). Sixth, phosphatidylglycerophosphatase and protein-tyrosine phosphatase dephosphorylates PGP to form phosphatidylglycerol (PG). Last, cardiolipin synthase catalyzes the synthesis of cardiolipin by transferring a phosphatidyl group from a second CDP-diacylglycerol to PG. It requires a divalent metal cation cofactor. Newly synthesized cardiolipins undergo remodeling, a process carried out by the enzyme tafazzin. A mutated tafazzin gene disrupts this post-synthetic remodeling and causes Barth syndrome (BTHS), an X-linked human disease (PMID: 16973164). BTHS patients seem to lack acyl specificity and consequently, many potential cardiolipin species can exist (PMID: 16226238).

## Proteins
Phosphatidate cytidylyltransferase 2 (CDS2, O95674); Cardiolipin synthase (CRLS1, Q9UJA2); CDP-diacylglycerol--glycerol-3-phosphate 3-phosphatidyltransferase, mitochondrial (PGS1, Q32NB8); Glycerol-3-phosphate acyltransferase 1, mitochondrial (GPAM, Q9HCL2); Glycerol-3-phosphate dehydrogenase [NAD(+)], cytoplasmic (GPD1, P21695); Phosphatidylglycerophosphatase and protein-tyrosine phosphatase 1 (PTPMT1, Q8WUK0); 1-acyl-sn-glycerol-3-phosphate acyltransferase epsilon (AGPAT5, Q9NUQ2)

## Metabolites
Anteisotridecanoyl-CoA; CDP-DG(a-13:0/i-17:0); CDP-DG(i-13:0/a-15:0); CL(a-13:0/i-17:0/i-13:0/a-15:0); Coenzyme A; Cytidine monophosphate; Cytidine triphosphate; Dihydroxyacetone phosphate; Glycerol 3-phosphate; Hydrogen Ion; Isoheptadecanoyl-CoA; LPA(a-13:0/0:0); NAD; NADH; PA(a-13:0/i-17:0); PG(a-13:0/i-17:0); PGP(a-13:0/i-17:0); Phosphate; Pyrophosphate; Water

## Reactions
1. NADH + Dihydroxyacetone phosphate + Hydrogen Ion => NAD + Glycerol 3-phosphate; catalyst: Glycerol-3-phosphate dehydrogenase [NAD(+)], cytoplasmic (GPD1)
2. Anteisotridecanoyl-CoA + Glycerol 3-phosphate => Coenzyme A + LPA(a-13:0/0:0); catalyst: Glycerol-3-phosphate acyltransferase 1, mitochondrial (GPAM)
3. Isoheptadecanoyl-CoA + LPA(a-13:0/0:0) => Coenzyme A + PA(a-13:0/i-17:0); catalyst: 1-acyl-sn-glycerol-3-phosphate acyltransferase epsilon (AGPAT5)
4. Cytidine triphosphate + PA(a-13:0/i-17:0) => CDP-DG(a-13:0/i-17:0) + Pyrophosphate; catalyst: Phosphatidate cytidylyltransferase 2 (CDS2); EC 2.7.7.41
5. CDP-DG(a-13:0/i-17:0) + Glycerol 3-phosphate => Cytidine monophosphate + PGP(a-13:0/i-17:0); catalyst: CDP-diacylglycerol--glycerol-3-phosphate 3-phosphatidyltransferase, mitochondrial (PGS1); EC 2.7.8.5
6. Water + PGP(a-13:0/i-17:0) => Phosphate + PG(a-13:0/i-17:0); catalyst: Phosphatidylglycerophosphatase and protein-tyrosine phosphatase 1 (PTPMT1)
7. CDP-DG(i-13:0/a-15:0) + PG(a-13:0/i-17:0) => Cytidine monophosphate + CL(a-13:0/i-17:0/i-13:0/a-15:0); catalyst: Cardiolipin synthase (CRLS1)

## Linked pathways
Glycolysis via Dihydroxyacetone phosphate

## References
PMID 16678169, PMID 21173190, PMID 22409430, PMID 18238778, PMID 16460752, PMID 24549054, PMID 7772607, PMID 14702039, PMID 17974005